One subsystem of AGORA 1.03 Succinatimonas hippei YIT 12066, a genome-scale metabolic model of Succinatimonas hippei YIT 12066: 3 reactions and 3 genes.

reaction | equation | compartment | EC | gene rule | PMID
2-Oxobutanoate formate lyase | 2-Oxobutanoate + CoA → Formate + Propanoyl-CoA | cytosol | 2.3.1, 2.3.1.54 | 762983.3.peg.1707 | -
Phosphate acetyltransferase | phosphate + Propanoyl-CoA → CoA + Propanoyl phosphate | cytosol | 2.3.1.222, 2.3.1.8 | 762983.3.peg.1482 | -
Propionate kinase | ADP + Propanoyl phosphate ⇌ ATP + propionate | cytosol | 2.7.2.15 | 762983.3.peg.446 | -

Genes: 762983.3.peg.1707, 762983.3.peg.446, 762983.3.peg.1482

Subsystem: Propanoate metabolism